AGORA2 Escherichia coli DEC4A: Others
Organism: Escherichia coli DEC4A
6 reactions and 8 genes.

1. Carnityl-CoA dehydratse (CRNCDH), EC 4.2.1.149
   L-Carnitinyl-CoA ⇌ crotonobetainyl-CoA + H2O  (cytosol)
   Genes: BD60_RS01145 or WP_001303785.1

2. 2,3-dihydroxybenzoate adenylate synthase (DHBS), EC 2.7.7.58
   2,3-Dihydroxybenzoate + ATP + H+ → (2,3-Dihydroxybenzoyl)adenylate + Diphosphate  (cytosol)
   Genes: BD60_RS21955

3. Protein arginine iminohydrolase (PARGIH)
   L-Arginyl-Protein + H2O + H+ ⇌ Ammonium + Protein L-citrulline  (cytosol)
   Genes: BD60_RS22285

4. NADPH protein-disulfide oxidoreductase (PRODTHLOX)
   NADP+ + Protein dithiol ⇌ H+ + NADPH + Protein disulfide  (cytosol)
   Genes: BD60_RS02480

5. triphosphoribosyl-dephospho-CoA synthase (TPRDPCOAS)
   ATP + Dephospho-CoA + H+ ⇌ Adenine + 2-(5-triphosphoribosyl)-3-dephospho-CoA  (cytosol)
   Genes: WP_001295473.1 or BD60_RS10460

6. Peptide-methionine thioredoxin-disulfide S-oxidoreductase (TRDOXOX)
   H2O + Peptide-L-methionine + Oxidized thioredoxin ⇌ Peptide-L-methionine (R)-S-oxide + Reduced thioredoxin  (cytosol)
   Genes: BD60_RS14225

Genes: BD60_RS01145, WP_001303785.1, BD60_RS21955, BD60_RS22285, BD60_RS02480, WP_001295473.1, BD60_RS10460, BD60_RS14225